NAD metabolism in Mycobacterium abscessus 3A 0930 R
Subsystem of AGORA2 Mycobacterium abscessus 3A 0930 R, a genome-scale metabolic model of Mycobacterium abscessus 3A 0930 R, version 2.01. It holds 16 reactions and 17 genes.
Reactions are grouped by the subsystem they have in other AGORA2 strains.

reaction | equation | compartment | EC | gene rule | PMID
ASPO1: L-aspartate oxidase | L-aspartate + Water + O2 -> Hydrogen peroxide + Ammonium + Oxaloacetate | cytoplasm | 1.4.3.16 | HJ98_RS12290 | -
ASPO5: L-aspartate oxidase | L-aspartate + Fumarate -> proton + Iminoaspartate + Succinate | cytoplasm | 1.4.3.16 | - | -
QULNS: quinolinate synthase | Dihydroxyacetone phosphate + Iminoaspartate -> 2 Water + hydrogenphosphate + quinolinate(2-) | cytoplasm | 4.1.99.- | 1001720.3.2766.peg | -
NNDPR: Nicotinate-Nucleotide Diphosphorylase (Carboxylating) | 2 proton + 5-Phospho-alpha-D-ribose 1-diphosphate + quinolinate(2-) -> Carbon dioxide + Nicotinate D-ribonucleotide + Diphosphate | cytoplasm | 2.4.2.19 | 1001720.3.2764.peg | -
NNATr: Nicotinate-Nucleotide Adenylyltransferase | ATP + proton + Nicotinate D-ribonucleotide -> Deamino-NAD+ + Diphosphate | cytoplasm | 2.7.7.1, 2.7.7.18 | 1001720.3.1749_4.peg | -
NADS1: NAD synthase (nh3) | ATP + Deamino-NAD+ + Ammonium -> AMP + proton + Nicotinamide adenine dinucleotide + Diphosphate | cytoplasm | 6.3.1.5, 6.3.5.1 | 1001720.3.3555.peg | -
NNDMBRT: Nicotinate-nucleotide dimethylbenzimidazole phosphoribosyltransferase | 5,6-Dimethylbenzimidazole + Nicotinate D-ribonucleotide -> N1-(5-Phospho-alpha-D-ribosyl)-5,6-dimethylbenzimidazole + proton + Nicotinate | cytoplasm | 2.4.2.21 | HJ98_RS15945 | -
NAPRT: NAPRTase | proton + Nicotinate + 5-Phospho-alpha-D-ribose 1-diphosphate -> Nicotinate D-ribonucleotide + Diphosphate | cytoplasm | 2.4.2.11 | HJ98_RS18355 | -
NP1_r: nucleotide phosphatase | proton + Nicotinate + alpha-D-Ribose 1-phosphate <-> Nicotinate D-ribonucleoside + hydrogenphosphate | cytoplasm | 2.4.2.1 | HJ98_RS07290 | -
ASPO6: L-aspartate oxidase | L-aspartate + O2 -> Hydrogen peroxide + proton + Iminoaspartate | cytoplasm | 1.4.3.16 | 1001720.3.2765.peg | -
NADK: NAD Kinase | ATP + Nicotinamide adenine dinucleotide -> ADP + proton + Nicotinamide adenine dinucleotide phosphate | cytoplasm | 2.7.1.23 | HJ98_RS13985 | -
NADK2: NAD kinase (dTTP) | dTTP + Nicotinamide adenine dinucleotide -> dTDP + proton + Nicotinamide adenine dinucleotide phosphate | cytoplasm | 2.7.1.23 | HJ98_RS13985 | -
PNP: Purine-Nucleoside Phosphorylase | hydrogenphosphate + N-Ribosylnicotinamide <-> proton + Nicotinamide + alpha-D-Ribose 1-phosphate | cytoplasm | 2.4.2.-, 2.4.2.1 | HJ98_RS07290 | -
NNAM: nicotinamidase | Water + Nicotinamide -> Nicotinate + Ammonium | cytoplasm | 3.5.1.19 | HJ98_RS16450 or HJ98_RS18365 or HJ98_RS13040 | -
THD1: NAD(P) transhydrogenase (B-specific) | Nicotinamide adenine dinucleotide + Nicotinamide adenine dinucleotide phosphate - reduced <-> Nicotinamide adenine dinucleotide - reduced + Nicotinamide adenine dinucleotide phosphate | cytoplasm | 1.6.1.1 | HJ98_RS10410 or HJ98_RS02500 or HJ98_RS02505 or HJ98_RS02510 | -
THD2: NAD(P) transhydrogenase | 2 proton [extracellular] + Nicotinamide adenine dinucleotide - reduced [cytoplasm] + Nicotinamide adenine dinucleotide phosphate [cytoplasm] -> 2 proton [cytoplasm] + Nicotinamide adenine dinucleotide [cytoplasm] + Nicotinamide adenine dinucleotide phosphate - reduced [cytoplasm] | several | 1.6.1.1 | (HJ98_RS02510 and (HJ98_RS02505 or HJ98_RS02500)) or HJ98_RS10410 | -